Pathway: Fructose and mannose metabolism - Flavobacterium psychrophilum JIP02/86
KEGG pathway fps00051
Organism: Flavobacterium psychrophilum JIP02/86 (Prokaryotes > Bacteria > Bacteroidota > Flavobacterium)
Genes are placed on KEGG's reference pathway by orthology. The organism may not use every step.
Class: Metabolism > Carbohydrate metabolism

GDP-Man biosynthesis, Fru-6P => GDP-Man (module M01000, complete in this genome)
(1) D-Fructose 6-phosphate <=> D-Mannose 6-phosphate. D-Mannose 6-phosphate <=> D-Fructose 6-phosphate (R00772, EC 5.3.1.8). Catalysed by mannose-6-phosphate isomerase: manA (FP1789).
(2) D-Mannose 6-phosphate <=> D-Mannose 1-phosphate (R01818, EC 5.4.2.8). Catalysed by phosphomannomutase: FP0854.
(3) D-Mannose 1-phosphate => GDP-mannose. GTP + D-Mannose 1-phosphate <=> Diphosphate + GDP-mannose (R00885, EC 2.7.7.13). Catalysed by mannose-1-phosphate guanylyltransferase: manC (FP1381).

GDP-6-deoxy-Tal biosynthesis, GDP-Man => GDP-6-deoxy-Tal (module M01019, complete in this genome)
(1) GDP-mannose => GDP-4-dehydro-6-deoxy-D-mannose. GDP-mannose <=> GDP-4-dehydro-6-deoxy-D-mannose + H2O (R00888, EC 4.2.1.47). Catalysed by GDPmannose 4,6-dehydratase: gmd (FP1640).
(2) GDP-4-dehydro-6-deoxy-D-mannose => GDP-6-deoxy-D-talose. GDP-6-deoxy-D-talose + NAD+ <=> GDP-4-dehydro-6-deoxy-D-mannose + NADH + H+ (R03396, EC 1.1.1.135). Catalysed by GDP-6-deoxy-D-talose 4-dehydrogenase: rmd (FP1641). Alternatively: GDP-6-deoxy-D-talose + NADP+ <=> GDP-4-dehydro-6-deoxy-D-mannose + NADPH + H+ (R03398, EC 1.1.1.135). Catalysed by GDP-6-deoxy-D-talose 4-dehydrogenase: rmd.

Further reactions
* D-Fructose 6-phosphate => D-Fructose 1,6-bisphosphate. ATP + D-Fructose 6-phosphate <=> ADP + D-Fructose 1,6-bisphosphate (R00756, EC 2.7.1.11). Catalysed by 6-phosphofructokinase 1: pfkA (FP1614).
* D-Fructose 1,6-bisphosphate => D-Fructose 6-phosphate. D-Fructose 1,6-bisphosphate + H2O <=> D-Fructose 6-phosphate + Orthophosphate (R00762, EC 3.1.3.11). Catalysed by fructose-1,6-bisphosphatase I: fbp (FP0299).
* D-Fructose 1,6-bisphosphate <=> D-Glyceraldehyde 3-phosphate. D-Fructose 1,6-bisphosphate <=> Glycerone phosphate + D-Glyceraldehyde 3-phosphate (R01068, EC 4.1.2.13). Catalysed by fructose-bisphosphate aldolase, class II: fbaA (FP0323).
* D-Glyceraldehyde 3-phosphate <=> Glycerone phosphate (R01015, EC 5.3.1.1). Catalysed by triosephosphate isomerase (TIM): tpiA (FP1429).
* D-Fructose 1-phosphate <=> Glycerone phosphate + D-Glyceraldehyde (R02568, EC 4.1.2.13). Catalysed by fructose-bisphosphate aldolase, class II: fbaA.
* D-Allose 6-phosphate <=> D-Allulose 6-phosphate (R09030, EC 5.3.1.6). Catalysed by ribose 5-phosphate isomerase B: rpiB (FP2488).

Modules complete in this genome
* GDP-Man biosynthesis, Fru-6P => GDP-Man (M01000)
* GDP-6-deoxy-Tal biosynthesis, GDP-Man => GDP-6-deoxy-Tal (M01019)
